Nicotinate and nicotinamide metabolism in Chlorobium phaeobacteroides BS1
Subsystem of KBase model GCF_000020545.1, a genome-scale metabolic model of Chlorobium phaeobacteroides BS1. It holds 10 reactions and 8 genes.
The model file names no subsystems; reactions are grouped by the subsystem or pathway that their identifiers have in BiGG, VMH, KEGG or MetaCyc, so a group may be only a fragment of its pathway.

1. N-Ribosylnicotinamide:orthophosphate ribosyltransferase, EC 2.4.2.1
   Phosphate + N-Ribosylnicotinamide <=> H+ + Nicotinamide + Ribose 1-phosphate  (cytosol)
   Genes: CPHAMN1_RS08880

2. Nicotinate D-ribonucleoside:orthophosphate ribosyltransferase, EC 2.4.2.1
   Phosphate + Nicotinate D-ribonucleoside <=> H+ + Niacin + Ribose 1-phosphate  (cytosol)
   Genes: CPHAMN1_RS08880

3. ATP:NAD+ 2'-phosphotransferase, EC 2.7.1.23
   ATP + NAD <=> NADP + ADP + H+  (cytosol)
   Genes: CPHAMN1_RS12020

4. L-aspartate:oxygen oxidoreductase, EC 1.4.3.16
   O2 + L-Aspartate => H2O2 + H+ + Iminoaspartate  (cytosol)
   Genes: CPHAMN1_RS09025

5. glycerone phosphate:iminosuccinate alkyltransferase (cyclizing), EC 2.5.1.72
   Glycerone-phosphate + Iminoaspartate => 2 H2O + Phosphate + Quinolinate  (cytosol)
   Genes: CPHAMN1_RS08965

6. Nicotinate-nucleotide:pyrophosphate phosphoribosyltransferase (carboxylating), EC 2.4.2.19
   H+ + PRPP + Quinolinate => CO2 + PPi + Nicotinate ribonucleotide  (cytosol)
   Genes: CPHAMN1_RS10880

7. ATP:nicotinamide-nucleotide adenylyltransferase, EC 2.7.7.1, 2.7.7.18
   ATP + Nicotinate ribonucleotide <=> PPi + Deamido-NAD  (cytosol)
   Genes: CPHAMN1_RS12310

8. Deamido-NAD+:L-glutamine amido-ligase (AMP-forming), EC 6.3.5.1
   H2O + ATP + L-Glutamine + Deamido-NAD => NAD + PPi + AMP + L-Glutamate + 2 H+  (cytosol)
   Genes: CPHAMN1_RS04235

9. deamido-NAD+:ammonia ligase (AMP-forming), EC 6.3.1.5, 6.3.5.1
   ATP + NH3 + Deamido-NAD => NAD + PPi + AMP + 2 H+  (cytosol)
   Genes: CPHAMN1_RS09030

10. ATP:beta-D-ribosylnicotinate 5-phosphotransferase, EC 2.7.1.173, 2.7.1.22
   ATP + Nicotinate D-ribonucleoside => ADP + H+ + Nicotinate ribonucleotide  (cytosol)